Terpenoid backbone biosynthesis in Aeromonas salmonicida subsp. salmonicida A449
Subsystem of KBase model GCF_000196395.1, a genome-scale metabolic model of Aeromonas salmonicida subsp. salmonicida A449. It holds 12 reactions and 7 genes.
The model file names no subsystems; reactions are grouped by the subsystem or pathway that their identifiers have in BiGG, VMH, KEGG or MetaCyc, so a group may be only a fragment of its pathway.

1. dimethyallyl diphosphate:NADP+ oxidoreductase, EC 1.17.1.2
   NADPH + H+ + 1-Hydroxy-2-methyl-2-butenyl 4-diphosphate → H2O + NADP + DMAPP  (cytosol)
   Genes: ASA_RS03535
   KEGG R07219

2. Dimethylallyl-diphosphate:isopentenyl-diphosphate, EC 2.5.1.1
   Isopentenyldiphosphate + DMAPP → PPi + H+ + Geranyldiphosphate  (cytosol)
   Genes: ASA_RS05050 and ASA_RS16715
   KEGG R01658

3. Geranyl-diphosphate:isopentenyl-diphosphate geranyltrans-transferase, EC 2.5.1.10
   Isopentenyldiphosphate + Geranyldiphosphate → PPi + H+ + Farnesyldiphosphate  (cytosol)
   Genes: ASA_RS05050 and ASA_RS16715
   KEGG R02003

4. trans,trans-Farnesyl-diphosphate:isopentenyl-diphosphate farnesyltranstransferase, EC 2.5.1.29
   Isopentenyldiphosphate + Farnesyldiphosphate → PPi + H+ + Geranylgeranyl diphosphate  (cytosol)
   Genes: ASA_RS16715
   KEGG R02061

5. Undecaprenyl diphosphate synthase, EC 2.5.1.31
   8 Isopentenyldiphosphate + Farnesyldiphosphate ⇌ 8 PPi + 8 H+ + Bactoprenyl diphosphate  (cytosol)
   Genes: ASA_RS15700

6. 1-Deoxy-D-xylulose-5-phosphate isomeroreductase, EC 1.1.1.267
   NADP + 2-C-methyl-D-erythritol4-phosphate ⇌ NADPH + H+ + 1-deoxy-D-xylulose5-phosphate  (cytosol)
   Genes: ASA_RS15690
   KEGG R05688

7. 1-hydroxy-2-methyl-2-(E)-butenyl 4-diphosphate reductase (dmpp), EC 1.17.1.2
   NADH + H+ + 1-Hydroxy-2-methyl-2-butenyl 4-diphosphate → H2O + NAD + DMAPP  (cytosol)
   Genes: ASA_RS03535
   KEGG R08210

8. isopentenyl-diphosphate:NAD+ oxidoreductase, EC 1.17.1.2
   NADH + H+ + 1-Hydroxy-2-methyl-2-butenyl 4-diphosphate → H2O + NAD + Isopentenyldiphosphate  (cytosol)
   Genes: ASA_RS03535
   KEGG R08209

9. CTP: 2-C-Methyl-D-erythritol 4-phosphate cytidylyltransferase, EC 2.7.7.60
   CTP + 2-C-methyl-D-erythritol4-phosphate ⇌ PPi + 4--cytidine5-diphospho-2-C-methyl-D-erythritol  (cytosol)
   Genes: ASA_RS17255
   KEGG R05633

10. ATP:4-(Cytidine 5'-diphospho)-2-C-methyl-D-erythritol 2-phosphotransferase, EC 2.7.1.148
   ATP + 4--cytidine5-diphospho-2-C-methyl-D-erythritol → ADP + H+ + 2-phospho-4--cytidine5-diphospho-2-C-methyl-D-erythritol  (cytosol)
   KEGG R05634

11. 2-Phospho-4-(cytidine 5'-diphospho)-2-C-methyl-D-erythritol CMP-lyase (cyclizing), EC 4.6.1.12
   2-phospho-4--cytidine5-diphospho-2-C-methyl-D-erythritol ⇌ CMP + 2-C-methyl-D-erythritol2-4-cyclodiphosphate  (cytosol)
   Genes: ASA_RS17250
   KEGG R05637

12. isopentenyl-diphosphate:NAD(P)+ oxidoreductase, EC 1.17.1.2
   NADPH + H+ + 1-Hydroxy-2-methyl-2-butenyl 4-diphosphate → H2O + NADP + Isopentenyldiphosphate  (cytosol)
   Genes: ASA_RS03535
   KEGG R05884